Butanoate metabolism in Gardnerella vaginalis
Subsystem of 2702.519 (emmamglass/bacterialvaginosis_interactions), a genome-scale metabolic model of Gardnerella vaginalis. It holds 4 reactions and 3 genes.
The model file names no subsystems; reactions are grouped by the subsystem or pathway that their identifiers have in BiGG, VMH, KEGG or MetaCyc, so a group may be only a fragment of its pathway.
Identifiers like gvh:HMPREF9231_0570 are KEGG genes, often of other species, which seem to stand in for this genome's matching genes.

- 4-Oxobutanoate + NADH + H+ ⇌ 4-Hydroxybutanoate + NAD in the cytosol. 4-Hydroxybutanoate:NAD+ oxidoreductase (EC 1.1.1.61, 1.2.1.16), encoded by gvh:HMPREF9231_0570.
- Butanal + NADH + H+ ⇌ n-Butanol + NAD in the cytosol. rxn02527 (EC 1.1.1.-), encoded by asx:CDL62_16360.
- NADPH + H+ + Butanal ⇌ NADP + n-Butanol in the cytosol. ENZRXN-201-RXN (EC 1.1.1.-), encoded by asx:CDL62_16360.
- NAD + CoA + Butanal ⇌ NADH + H+ + Butyryl-CoA in the cytosol. butanal dehydrogenase (EC 1.2.1.10, 1.2.1.57, 1.2.1.87), encoded by gvh:HMPREF9231_0240.